One subsystem of m9-EX_glc__D_e10.0-EX_o2_e0.0Context_Model (extrevaro/e-merlin), a genome-scale metabolic model of Escherichia coli str. K-12 substr. MG1655: 20 reactions and 24 genes.
The model file names no subsystems; reactions are grouped by the subsystem or pathway that their identifiers have in BiGG, VMH, KEGG or MetaCyc, so a group may be only a fragment of its pathway.

- N2-Acetyl-L-ornithine + H2O => Acetate + Ornithine in the cytosol. Acetylornithine deacetylase (EC 3.5.1.14, 3.5.1.16), encoded by argE.
- H+ + Ornithine => CO2 + Putrescine in the cytosol. Ornithine Decarboxylase (EC 4.1.1.17), encoded by speF or speC.
- S-Adenosylmethioninamine + Putrescine => 5-Methylthioadenosine + H+ + Spermidine in the cytosol. Spermidine synthase (EC 2.5.1.16), encoded by speE.
- 5-Methylthioadenosine + H2O => 5-Methylthio-D-ribose + Adenine in the cytosol. Methylthioadenosine nucleosidase (EC 3.2.2.16, 3.2.2.9), encoded by mtn.
- ATP C10H12N5O13P3 + Reduced glutathione + Spermidine => ADP C10H12N5O10P2 + Glutathionylspermidine + H+ + Phosphate in the cytosol. Glutathionylspermidine synthetase (EC 6.3.1.8, 6.3.1.9), encoded by gss.
- Glutathionylspermidine + H2O => Reduced glutathione + Spermidine in the cytosol. Glutathionylspermidine amidase (EC 3.5.1.-, 3.5.1.78), encoded by gss.
- Carbamoyl phosphate + Ornithine <=> L-Citrulline + H+ + Phosphate in the cytosol. Ornithine carbamoyltransferase (EC 2.1.3.3), encoded by argF or argI.
- L-Aspartate + ATP C10H12N5O13P3 + L-Citrulline => AMP C10H12N5O7P + N(omega)-(L-Arginino)succinate + H+ + Diphosphate in the cytosol. Argininosuccinate synthase (EC 6.3.4.5), encoded by argG.
- N(omega)-(L-Arginino)succinate <=> L-Arginine + Fumarate in the cytosol. Argininosuccinate lyase (EC 4.3.2.1), encoded by argH.
- L-Arginine + H+ => Agmatine + CO2 in the cytosol. Arginine decarboxylase (EC 4.1.1.19), encoded by adiA.
- N2-Acetyl-L-ornithine + 2-Oxoglutarate <=> N-Acetyl-L-glutamate 5-semialdehyde + L-Glutamate in the cytosol. Acetylornithine transaminase (EC 2.6.1.11), encoded by astC or argD.
- N-Acetyl-L-glutamate 5-semialdehyde + Nicotinamide adenine dinucleotide phosphate + Phosphate <=> N-Acetyl-L-glutamyl 5-phosphate + H+ + Nicotinamide adenine dinucleotide phosphate - reduced in the cytosol. N-acetyl-g-glutamyl-phosphate reductase (EC 1.2.1.38), encoded by argC.
- Acetyl-CoA + L-Glutamate => N-Acetyl-L-glutamate + Coenzyme A + H+ in the cytosol. N-acetylglutamate synthase (EC 2.3.1.1), encoded by argA.
- N-Acetyl-L-glutamate + ATP C10H12N5O13P3 => N-Acetyl-L-glutamyl 5-phosphate + ADP C10H12N5O10P2 in the cytosol. Acetylglutamate kinase (EC 2.7.2.8), encoded by argB.
- ATP C10H12N5O13P3 + L-Glutamate => ADP C10H12N5O10P2 + L-Glutamate 5-phosphate in the cytosol. Glutamate 5-kinase (EC 2.7.2.11), encoded by proB.
- L-Glutamate 5-phosphate + H+ + Nicotinamide adenine dinucleotide phosphate - reduced => L-Glutamate 5-semialdehyde + Nicotinamide adenine dinucleotide phosphate + Phosphate in the cytosol. Glutamate-5-semialdehyde dehydrogenase (EC 1.2.1.41), encoded by proA.
- L-Glutamate 5-semialdehyde => 1-Pyrroline-5-carboxylate + H2O + H+ in the cytosol. L-glutamate 5-semialdehyde dehydratase (spontaneous), spontaneous (no gene).
- 1-Pyrroline-5-carboxylate + 2 H+ + Nicotinamide adenine dinucleotide phosphate - reduced => Nicotinamide adenine dinucleotide phosphate + L-Proline in the cytosol. Pyrroline-5-carboxylate reductase (EC 1.5.1.2), encoded by proC.
- S-Adenosyl-L-methionine + H+ => S-Adenosylmethioninamine + CO2 in the cytosol. Adenosylmethionine decarboxylase (EC 4.1.1.50), encoded by speD.
- H2O + L-Prolinylglycine => Glycine + L-Proline in the cytosol. Aminopeptidase (pro-gly), encoded by pepD or pepN or pepB or pepA.

Genes: argB, argA, argE, astC, argD, argC, speD, pepD, pepN, pepB, pepA, adiA, argH, argG, proA, proB, gss, mtn, speF, speC, proC, argF, argI, speE

Subsystem: Arginine and proline metabolism